One subsystem of output_orthofinder_from_HS (PaulineGHG/aucomana), a genome-scale metabolic model of an organism or community that the file does not name: 4 reactions and 4 genes.

1. rhamnulokinase
   L-rhamnulofuranose + ATP -> H+ + L-rhamnulose 1-phosphate + ADP  (cytosol)
   Genes: EC042_4277

2. rhamnulose-1-phosphate aldolase
   L-rhamnulose 1-phosphate <-> (S)-lactaldehyde + glycerone phosphate  (cytosol)
   Genes: EC042_4275

3. L-rhamnose 1-epimerase
   α-L-rhamnopyranose -> β-L-rhamnopyranose  (cytosol)
   Genes: EC042_4274

4. L-rhamnose isomerase
   β-L-rhamnopyranose <-> keto-L-rhamnulose  (cytosol)
   Genes: EC042_4276

Subsystem: L-rhamnose degradation I